sMtb_BiGG_Identifiers (Braden-Griebel/mycogeneexplorer), a genome-scale metabolic model of Mycobacterium tuberculosis H37Rv: subsystems with one or two reactions
The model file names no subsystems; reactions are grouped by the subsystem or pathway that their identifiers have in BiGG, VMH, KEGG or MetaCyc, so a group may be only a fragment of its pathway.

FUM transport
1. succinate:fumarate antiporter
   Fumarate [extracellular space] + Succinate [cytosol] <=> Fumarate [cytosol] + Succinate [extracellular space]

Fructose and mannose metabolism
1. D-Fructose 1-phosphate D-glyceraldehyde-3-phosphate-lyase, EC 4.1.2.13
   D-Fructose 1-phosphate => Glycerone phosphate + D-Glyceraldehyde  (cytosol)
   Genes: fba
2. Beta-D-Fructose 1,6-bisphosphate 1-phosphohydrolase, EC 3.1.3.11
   D-Fructose 1,6-bisphosphate + H2O => D-Fructose 6-phosphate + Orthophosphate  (cytosol)
   Genes: glpX or cysQ

Gluconeogenesis
1. pyruvate dehydrogenase (lipoamide), EC 1.2.4.1
   Lipoamide + Pyruvate => S-Acetyldihydrolipoamide + CO2  (cytosol)
   Genes: aceE
2. pyruvate dehydrogenase (dihydrolipoamide) reversible, EC 2.3.1.12, 2.3.1.168
   S-Acetyldihydrolipoamide + CoA <=> Acetyl-CoA + Dihydrolipoamide  (cytosol)
   Genes: dlaT or bkdC

Quinone Biosynthesis
1. trans-pentaprenyltranstransferase, mitochondrial, EC 2.5.1.-
   Isopentenyl diphosphate + all-trans-Pentaprenyl diphosphate => all-trans-Hexaprenyl diphosphate + Diphosphate  (cytosol)

Nucleotides
1. 3',5'-bisphosphate nucleotidase (paps), EC 3.1.3.7
   H2O + 3-Phosphoadenylyl sulfate => Adenylyl sulfate + Orthophosphate  (cytosol)
   Genes: cysQ
2. sulfate adenylyltransferase, EC 2.7.7.4
   ATP + Sulfate => Adenylyl sulfate + Diphosphate  (cytosol)
   Genes: cysD and Rv1286

Aromatic Compounds Degradation, Toluene Pathway
1. 4-hydroxy-2-oxopentanoate aldolase(p-xylene), EC 4.1.2, 4.1.2.n4, 4.1.3.39
   4-Hydroxy-2-oxohexanoic acid => Propanal + Pyruvate  (cytosol)
   Genes: hsaF

Inositol phosphate metabolism
1. MNXR61204
   1D-myo-Inositol 3-phosphate + UDP-N-acetyl-D-glucosamine => 1-O-(2-Acetamido-2-deoxy-alpha-D-glucopyranosyl)-1D-myo-inositol 3-phosphate + UDP  (cytosol)
   Genes: mshA
2. myo-inositol 3-phosphatase, EC 3.1.3.25
   H2O + 1D-myo-Inositol 3-phosphate => myo-Inositol + Orthophosphate  (cytosol)
   Genes: impA or cysQ or suhB

Polyprenyl Metabolism
1. decaprenyl-diphosphatase
   (2Z,6Z,10Z,14Z,18Z,22Z,26Z,30Z,34E)-Decaprenyl diphosphate + H2O <=> decaprenyl phosphate + Orthophosphate  (cytosol)
   Genes: Rv2136c

ROS Detoxification
1. catalase, EC 1.11.1.21, 1.11.1.6
   2 Hydrogen peroxide => 2 H2O + Oxygen  (cytosol)
   Genes: katG

TCA cycle
1. pyruvate carboxylase, EC 6.4.1.1
   ATP + H+ + HCO3- + Pyruvate => ADP + Oxaloacetate + Orthophosphate  (cytosol)
   Genes: pca
2. Pyruvate dehydrogenase (dihydrolipoamide dehydrogenase) reversible, EC 1.8.1, 1.8.1.4
   Dihydrolipoamide + NAD+ <=> H+ + Lipoamide + NADH  (cytosol)
   Genes: lpdC

Membrane Lipid Metabolism
1. acetyl-CoA carboxylase, EC 6.4.1.2
   Acetyl-CoA + ATP + H+ + HCO3- => ADP + Malonyl-CoA + Orthophosphate  (cytosol)
   Genes: accA3 and accD6
2. Malonyl-CoA-ACP transacylase, EC 2.3.1.-, 2.3.1.0, 2.3.1.39
   Acyl-carrier protein + Malonyl-CoA => CoA + Malonyl-[acyl-carrier protein]  (cytosol)
   Genes: fabD

Butanoate metabolism
1. 3-Hydroxybutanoyl-CoA:NADP+ oxidoreductase, EC 1.1.1.157, 1.1.1.35
   (S)-3-Hydroxybutanoyl-CoA + NADP+ <=> Acetoacetyl-CoA + H+ + NADPH  (cytosol)
   Genes: fadB2 or fadB3
2. HCO3 equilibration reaction, EC 4.2.1.1
   CO2 + H2O <=> Carbonic acid  (cytosol)
   Genes: canB or canA or Rv3273

Valine, leucine and isoleucine biosynthesis
1. Ketol-acid reductoisomerase, EC 1.1.1.86, 5.4.99.3
   (R)-3-Hydroxy-3-methyl-2-oxopentanoate (2ahbut_c) => (R)-3-Hydroxy-3-methyl-2-oxopentanoate (3hmop_c)  (cytosol)
   Genes: ilvC
2. Ketol-acid reductoisomerase, (R)-2,3-Dihydroxy-3-methylpentanoate forming, EC 1.1.1.86
   (R)-3-Hydroxy-3-methyl-2-oxopentanoate + H+ + NADPH => (R)-2,3-Dihydroxy-3-methylpentanoate + NADP+  (cytosol)
   Genes: ilvC

Ubiquinone Biosynthesis
1. S-adenosylmethione:2-demthylmenaquinone methyltransferase (menaquinone 8)
   2-Demethylmenaquinone (n=7) + S-Adenosyl-L-methionine => S-Adenosyl-L-homocysteine + Menaquinone  (cytosol)

Methylglyoxal Metabolism
1. lactoylglutathione lyase, EC 4.4.1.5
   Glutathione + Methylglyoxal => (R)-S-Lactoylglutathione  (cytosol)
   Genes: cadI
2. hydroxyacylglutathione hydrolase, EC 3.1.2.6
   H2O + (R)-S-Lactoylglutathione => Glutathione + (R)-Lactate  (cytosol)
   Genes: Rv2581c or Rv0634c

Galactose metabolism
1. sucrose hydrolyzing enxyme, extracellular, EC 2.4.1.10, 2.4.1.4, 2.4.1.9
   H2O + Sucrose => D-Fructose + D-Glucose  (cytosol)
   Genes: aglA
2. galactose-1-phosphate uridylyltransferase, EC 2.7.7.10, 2.7.7.64
   alpha-D-Galactose 1-phosphate + UTP => Diphosphate + UDP-D-galactose  (cytosol)
   Genes: Rv0619 or galT

Glycine, serine and threonine metabolism
1. glycine-cleavage complex (lipoylprotein), mitochondrial, EC 1.4.4.2
   Glycine + Lipoylprotein => S-Aminomethyldihydrolipoylprotein + CO2  (cytosol)
   Genes: gcvB
2. L-serine ammonia-lyase, EC 4.3.1.15, 4.3.1.17, 4.3.1.19
   L-Serine => NH3 + Pyruvate  (cytosol)
   Genes: sdaA

Fatty acid biosynthesis
1. MNXR87026
   10 1,2-Diacyl-sn-glycerol + Eicosanoyl-CoA + hexacosanoyl-CoA + Tetracosanoyl-CoA + nonadecanoyl-COA + 2 Palmitoyl-CoA + pentadecanoyl-CoA + 3 Stearoyl-CoA => 10 CoA + 10 Triacylglycerol  (cytosol)
   Genes: tgs1 or tgs2 or tgs3 or tgs4 or Rv0221 or Rv0895 or Rv1425 or Rv1760 or Rv2285 or Rv2484c or Rv3087 or Rv3233c or Rv3371 or Rv3480c or Rv3740c

Lysine metabolism
1. 2-Aminoadipate 6-semialdehyde, EC 1.2.1.31, 1.4.1.18
   L-2-Aminoadipate 6-semialdehyde => H2O + Delta-1-piperideine-6-L-carboxylate  (cytosol)

SUCC transport
1. MNXR4946
   ATP [cytosol] + H2O [cytosol] + Succinate [cytosol] => ADP [cytosol] + Orthophosphate [cytosol] + Succinate [extracellular space]
   Genes: dctA
2. Succinate transport via ABC system
   ATP [cytosol] + H2O [cytosol] + Succinate [extracellular space] => ADP [cytosol] + Orthophosphate [cytosol] + Succinate [cytosol]
   Genes: dctA

1 2 Propanediol Catabolism
1. methylmalonate-semialdehyde dehydrogenase (propanol), EC 1.2.1.87
   CoA + NAD+ + Propanal => H+ + NADH + Propanoyl-CoA  (cytosol)
   Genes: hsaG

One carbon pool by folate
1. glycine cleavage complex, EC 2.1.2.10
   S-Aminomethyldihydrolipoylprotein + Tetrahydrofolate => Dihydrolipoylprotein + 5,10-Methylenetetrahydrofolate + NH3  (cytosol)
   Genes: gcvT and gcvH

Terpenoid backbone biosynthesis
1. hydroxymethylglutaryl-CoA lyase, EC 4.1.3.4
   (S)-3-Hydroxy-3-methylglutaryl-CoA => Acetoacetate + Acetyl-CoA  (cytosol)
2. geranylgeranyltranstransferase, EC 2.5.1.81
   Geranylgeranyl diphosphate + Isopentenyl diphosphate => all-trans-Pentaprenyl diphosphate + Diphosphate  (cytosol)
   Genes: idsA1

Thiamine metabolism
1. thiamin phosphatase, EC 3.1.3.2
   H2O + Thiamin monophosphate => Orthophosphate + Thiamine  (cytosol)
2. thiaminase, EC 3.5.99.2
   H2O + Thiamine => 4-Amino-5-hydroxymethyl-2-methylpyrimidine + 5-(2-Hydroxyethyl)-4-methylthiazole + H+  (cytosol)

Glycerolipid metabolism
1. alcohol dehydrogenase (glycerol, NADP), EC 1.1.1.2, 1.1.1.21, 1.1.1.372
   Glycerol + NADP+ <=> D-Glyceraldehyde + H+ + NADPH  (cytosol)
   Genes: adhC
2. D-Glyceraldehyde dehydrogenase, EC 1.2.1.3
   D-Glyceraldehyde + H2O + NAD+ => D-Glycerate + H+ + NADH  (cytosol)
   Genes: aldC or Rv0458

Carbon metabolism
1. MNXR26399
   CO + 2 Oxidized ferredoxin + H2O <=> CO2 + 2 Reduced ferredoxin + 2 H+  (cytosol)
   Genes: Rv0373c and Rv0374c and Rv0375c

siderophore biosynthesis
1. Salicylate synthase, EC 4.2.99.21
   Isochorismate => Pyruvate + Salicylate  (cytosol)
   Genes: mbtI

Cofactor biosynthesis: Vitamin B12
1. Precorrin 5 <=> Precorrin 6X, EC 2.1.1.152
   S-Adenosyl-L-methionine + H2O + Precorrin 5 => Acetate + S-Adenosyl-L-homocysteine + Precorrin 6X  (cytosol)
2. precorrin-8X methylmutase, EC 5.4.99.61
   Precorrin 8X => Hydrogenobyrinate  (cytosol)
   Genes: cobH

Teichoic acid biosynthesis
1. trans-hexaprenyltranstransferase, EC 2.5.1.-
   all-trans-Hexaprenyl diphosphate + Isopentenyl diphosphate => all-trans-Heptaprenyl diphosphate + Diphosphate  (cytosol)
   Genes: grcC1

Pyrimidine metabolism
1. thymidylate synthase (FAD dependent), EC 2.1.1.148
   dUMP + H+ + 5,10-Methylenetetrahydrofolate + NADPH <=> dTMP + NADP+ + Tetrahydrofolate  (cytosol)
   Genes: thyX

Methane metabolism
1. formate dehydrogenase, EC 1.2.1.2
   Formate + NAD+ => CO2 + H+ + NADH  (cytosol)
   Genes: fdhF

Glyoxylate and dicarboxylate metabolism
1. Glycolate oxidase, EC 1.1.3.15
   Glycolate + Oxygen => Glyoxylate + Hydrogen peroxide  (cytosol)
   Genes: Rv1257c

Amino Acid Metabolism
1. L-alanine dehydrogenase, EC 1.4.1.1
   H+ + NADH + NH3 + Pyruvate <=> L-Alanine + H2O + NAD+  (cytosol)
   Genes: ald

Central Metabolism
1. 3-oxoacid CoA-transferase (Succinyl-CoA: acetoacetate), EC 2.8.3.5
   Acetoacetate + Succinyl-CoA <=> Acetoacetyl-CoA + Succinate  (cytosol)
   Genes: scoA and scoB
2. Pyruvate,phosphate dikinase., EC 2.7.9.1
   ATP + Orthophosphate + Pyruvate => AMP + Phosphoenolpyruvate + Diphosphate  (cytosol)
   Genes: ppdK

Glutathione metabolism
1. 5-Oxoproline amidohydrolase (ATP-hydrolysing), EC 3.5.2.9
   Pidolic acid + ATP + 2 H2O <=> ADP + L-Glutamate + Orthophosphate  (cytosol)
   Genes: oplA

IMP Biosynthesis
1. phosphoribosylaminoimidazole carboxylase, EC 4.1.1.21
   Aminoimidazole ribotide + CO2 => 1-(5-Phospho-D-ribosyl)-5-amino-4-imidazolecarboxylate  (cytosol)
   Genes: purE and purK

ORN transport
1. ornithine transport via ABC system, EC 3.6.3.21
   ATP [cytosol] + H2O [cytosol] + L-Ornithine [extracellular space] => ADP [cytosol] + L-Ornithine [cytosol] + Orthophosphate [cytosol]
   Genes: rocE
2. T00077b, EC 3.6.3.21
   ATP [cytosol] + H2O [cytosol] + L-Ornithine [cytosol] => ADP [cytosol] + L-Ornithine [extracellular space] + Orthophosphate [cytosol]
   Genes: rocE

Riboflavin metabolism
1. acid phosphatase, extracellular (secreted), EC 3.1.3.102, 3.1.3.2
   FMN + H2O <=> Orthophosphate + Riboflavin  (cytosol)
   Genes: sapM

Aromatic Compounds Degradation, B Ketoadipate pathway
1. 4CMLCL kt, EC 4.1.1.44
   2-Carboxy-2,5-dihydro-5-oxofuran-2-acetate <=> 2-Oxo-2,3-dihydrofuran-5-acetate + CO2  (cytosol)
   Genes: Rv0771

Transport, Mitochondrial
1. fumarate reductase, cytosolic/mitochondrial, EC 1.3.5.1, 1.3.99.1
   FAD + Succinate <=> FADH2 + Fumarate  (cytosol)
   Genes: (sdhA and sdhB and sdhC and sdhD) or (Rv0247c and Rv0248c and Rv0249c) or (frdA and frdB and frdC and frdD)

Channel-type facilitator
1. nark
   H+ [cytosol] + Nitrite [extracellular space] <=> H+ [extracellular space] + Nitrite [cytosol]
   Genes: (narK2 and narK1 and narK3) or narU

Cholesterol metabolism
1. farnesyltranstransferase, EC 2.5.1.29
   trans,trans-Farnesyl diphosphate + Isopentenyl diphosphate => Geranylgeranyl diphosphate + Diphosphate  (cytosol)
   Genes: idsA1 or idsA2

SUC transport
1. sucrose transport in via ABC transport
   ATP [cytosol] + H2O [cytosol] + Sucrose [extracellular space] => ADP [cytosol] + Orthophosphate [cytosol] + Sucrose [cytosol]
   Genes: (uspA and uspB and uspC) or (lpqY and sugA and sugB and sugC) or (Rv2038c and Rv2039c and Rv2040c and Rv2041c)

Pyruvate Met
1. acylphosphatase (2), EC 3.6.1.7
   Acetyl phosphate + H2O => Acetate + Orthophosphate  (cytosol)
   Genes: acyP

Fatty Acid Degradation
1. fatty-acid--CoA ligase (tetradecanoate)
   ATP + CoA + Tetradecanoic acid => AMP + Diphosphate + Tetradecanoyl-CoA  (cytosol)
   Genes: fadD34 or fadD10 or fadD7 or fadD5 or fadD4 or fadD2 or fadD30 or fadD8 or Rv0852 or fadD14 or fadD21 or fadD36 or fadD6 or fadD12 or fadD25 or fadD24 or Rv1549 or fadD11 or fadD1 or fadD31 or fadD15 or fadD35 or fadD9 or fadD26 or fadD28 or fadD22 or fadD29 or fadD13 or fadD17 or fadD18 or fadD19 or fadD3 or fadD32 or fadD23

Glyoxylate Metabolism
1. glycerate kinase, EC 2.7.1.31
   ATP + D-Glycerate => 3-Phospho-D-glycerate + ADP  (cytosol)
   Genes: Rv2205c

UREA CYCLE
1. urease, EC 3.5.1.5
   H2O + Urea => CO2 + 2 NH3  (cytosol)
   Genes: ureC and ureB and ureA and ureD and ureF and ureG

Nucleotide Metabolism
1. CTP synthase (NH3), EC 6.3.4.2
   ATP + NH3 + UTP => ADP + CTP + Orthophosphate  (cytosol)
   Genes: pyrG

Cofactor and Prosthetic Group Biosynthesis, Porphyrin and Chlorophyll Metabolism
1. cobaltochelatase, EC 6.6.1.2
   ATP + Cobalt ion + H2O + Hydrogenobyrinate a,c diamide => ADP + Cob(II)yrinate a,c diamide + H+ + Orthophosphate  (cytosol)
   Genes: cobN

Vitamin B12 metabolism
1. NADH:cob(III)alamine oxidoreductase, EC 1.16.1.3
   2 Aquacob(III)alamin + NADH <=> 2 Cob(II)alamin + 2 H2O + H+ + NAD+  (cytosol)

Vitamins and Cofactor Biosynthesis
1. cob(II)yrinic acid a,c-diamide reductase
   Cob(II)yrinate a,c diamide => Cob(I)yrinate a,c diamide  (cytosol)

Ubiquinone and other terpenoid-quinone biosynthesis
1. R05611
   all-trans-Heptaprenyl diphosphate + Isopentenyl diphosphate => all-trans-Octaprenyl diphosphate + Diphosphate  (cytosol)

Transport of unknown mechanism
1. 4-Aminobenzoate mitochondrial transport via diffusion
   4-Aminobenzoate [extracellular space] <=> 4-Aminobenzoate [cytosol]

L-alpha-aminoadipic acid (L-AAA) biosynthesis
1. R00457
   2-Oxoglutarate + L-Lysine <=> L-2-Aminoadipate 6-semialdehyde + L-Glutamate  (cytosol)
   Genes: lat